One subsystem of AGORA2 Lactobacillus paracasei M36, a genome-scale metabolic model of Lactobacillus paracasei M36, version 2.01: 16 reactions and 20 genes.
Reactions are grouped by the subsystem they have in other AGORA2 strains.

1. ATP phosphoribosyltransferase, EC 2.4.2.17
   ATP + 5-Phospho-alpha-D-ribose 1-diphosphate -> Diphosphate + 1-(5-Phosphoribosyl)-ATP  (cytoplasm)
   Genes: 1051657.3.1729_1.peg or 1051657.3.1730_2.peg

2. phosphoribosyl-ATP pyrophosphatase, EC 3.6.1.31
   H2O + 1-(5-Phosphoribosyl)-ATP -> H+ + Diphosphate + 1-(5-Phosphoribosyl)-AMP  (cytoplasm)
   Genes: 1051657.3.1722_4.peg

3. phosphoribosyl-AMP cyclohydrolase, EC 3.5.4.19
   H2O + 1-(5-Phosphoribosyl)-AMP -> 1-(5-Phosphoribosyl)-5-[(5-phosphoribosylamino)methylideneamino]imidazole-4-carboxamide  (cytoplasm)
   Genes: 1051657.3.1723_5.peg

4. 1-(5-phosphoribosyl)-5-[(5-phosphoribosylamino)methylideneamino)imidazole-4-carboxamide isomerase, EC 5.3.1.16
   1-(5-Phosphoribosyl)-5-[(5-phosphoribosylamino)methylideneamino]imidazole-4-carboxamide <-> 5-[(5-phospho-1-deoxyribulos-1-ylamino)methylideneamino]-1-(5-phosphoribosyl)imidazole-4-carboxamide  (cytoplasm)
   Genes: 1051657.3.1725_6.peg

5. Imidazole-glycerol-3-phosphate synthase, EC 2.4.2.-
   L-glutamine + 5-[(5-phospho-1-deoxyribulos-1-ylamino)methylideneamino]-1-(5-phosphoribosyl)imidazole-4-carboxamide -> 5-Amino-1-(5-Phospho-D-ribosyl)imidazole-4-carboxamide + D-erythro-1-(Imidazol-4-yl)glycerol 3-phosphate + L-glutamate + H+  (cytoplasm)
   Genes: 1051657.3.1726_7.peg

6. imidazoleglycerol-phosphate dehydratase, EC 4.2.1.19
   D-erythro-1-(Imidazol-4-yl)glycerol 3-phosphate -> H2O + 3-(Imidazol-4-yl)-2-oxopropyl phosphate  (cytoplasm)
   Genes: 1051657.3.1727_8.peg

7. Histidinol-phosphate aminotransferase (EC 2.6.1.9)
   2-Oxoglutarate + L-Histidinol phosphate <-> L-glutamate + 3-(Imidazol-4-yl)-2-oxopropyl phosphate  (cytoplasm)
   Genes: 1051657.3.1721_9.peg or 1051657.3.1732_9.peg

8. formimidoylglutamase, EC 3.5.3.8
   N-Formimidoyl-L-glutamate + H2O + H+ -> Formamide + L-glutamate  (cytoplasm)
   Genes: LCAM36_RS05090

9. histidinol-phosphatase, EC 3.1.3.15
   H2O + L-Histidinol phosphate -> L-Histidinol + phosphate  (cytoplasm)
   Genes: 1051657.3.1474_11.peg or 1051657.3.3045_14.peg

10. histidinol dehydrogenase, EC 1.1.1.23
   H2O + L-Histidinol + 2 NAD+ -> 3 H+ + L-histidine + 2 NADH  (cytoplasm)
   Genes: 1051657.3.1728_15.peg

11. L-histidinol:NAD+ oxidoreductase
   L-Histidinol + NAD+ <-> H+ + L-Histidinal + NADH  (cytoplasm)
   Genes: WP_050553390.1 or LCAM36_RS06620 or LCAM36_RS06620 or WP_050553390.1

12. L-histidinal:NAD+ oxidoreductase
   H2O + L-Histidinal + NAD+ -> 2 H+ + L-histidine + NADH  (cytoplasm)
   Genes: LCAM36_RS06620 or WP_050553390.1 or LCAM36_RS06620 or WP_050553390.1

13. Imidazole Acetaldeyde Dehydrogenase, EC 1.2.1.3
   H2O + imidazole-4-acetaldehyde + NAD+ -> 2 H+ + imidazol-4-ylacetate + NADH  (cytoplasm)
   Genes: WP_003588856.1

14. N-Formyl-L-aspartate amidohydrolase
   H2O + N-Formyl-L-aspartate <-> L-aspartate + Formate  (cytoplasm)
   Genes: LCAM36_RS00845

15. Nforglu[c] amidohydrolase irreversible
   H2O + N-Formyl-L-glutamate -> Formate + L-glutamate  (cytoplasm)
   Genes: WP_003579328.1 or LCAM36_RS06055

16. Urocanase, EC 4.2.1.49
   H2O + Urocanate -> 4-Imidazolone-5-propanoate  (cytoplasm)
   Genes: WP_003581601.1

Subsystem: Histidine metabolism